One subsystem of Path2Models BMID000000141131, a genome-scale metabolic model of Mahella australiensis (strain DSM 15567 / CIP 107919 / 50-1 BON): 16 reactions and 24 genes.
The model assigns no subsystems; reactions are grouped by the KEGG pathway of their KEGG reaction, so a group may be only a fragment of its pathway. Arrows are two-way because the pipeline did not curate directions.

reaction | equation | compartment | EC | gene rule | PMID
UDP-N-acetylmuramoyl-L-alanyl-D-glutamyl-meso-2,6-diaminoheptanedioate:D-alanyl-D-alanine ligase(ADP-forming) | H(+) + UDP-N-acetylmuramoyl-L-alanyl-D-glutamyl-6-carboxy-L-lysyl-D-alanyl-D-alanine + ADP + phosphate ⇌ UDP-N-acetylmuramoyl-L-alanyl-D-gamma-glutamyl-meso-2,6-diaminoheptanedioate(4-) + ATP + D-alanyl-D-alanine | intracellular | 6.3.2.10, 6.3.2.15 | Mahau_1594 or MetaCyc_GH33_1637_MONOMER | -
D-alanine:D-alanine ligase (ADP-forming) | H(+) + D-alanyl-D-alanine + ADP + phosphate ⇌ 2 D-alanine zwitterion + ATP | intracellular | 6.3.2.4 | Mahau_1558 or MetaCyc_GH33_1601_MONOMER | -
UDP-N-acetylmuramoyl-L-alanyl-D-glutamyl-L-lysine:alanyl-D-alanine ligase (ADP-forming) | H(+) + ADP + UDP-N-acetyl-alpha-D-muramoyl-L-alanyl-gamma-D-glutamyl-L-lysyl-D-alanyl-D-alanine + phosphate ⇌ ATP + D-alanyl-D-alanine + UDP-N-acetylmuramoyl-L-alanyl-D-gamma-glutamyl-L-lysine(3-) | intracellular | 6.3.2.10 | Mahau_1594 | -
UDP-N-acetylmuramoyl-L-alanyl-D-glutamate:L-lysine gamma-ligase (ADP-forming) | H(+) + ADP + UDP-N-acetylmuramoyl-L-alanyl-D-gamma-glutamyl-L-lysine(3-) + phosphate ⇌ ATP + L-lysinium(1+) + UDP-N-acetylmuramoyl-L-alanyl-D-glutamate(4-) | intracellular | 6.3.2.7 | MetaCyc_GH33_1638_MONOMER | -
UDP-N-acetylmuramoyl-L-alanyl-D-glutamate:(L)-meso-2,6-diaminoheptanedioate gamma-ligase (ADP-forming) | H(+) + UDP-N-acetylmuramoyl-L-alanyl-D-gamma-glutamyl-meso-2,6-diaminoheptanedioate(4-) + ADP + phosphate ⇌ ATP + meso-2,6-diaminopimelic acid dizwitterion + UDP-N-acetylmuramoyl-L-alanyl-D-glutamate(4-) | intracellular | 6.3.2.13 | Mahau_1595 or MetaCyc_GH33_1638_MONOMER | -
UDP-N-acetylmuramoyl-L-alanine:D-glutamate ligase(ADP-forming) | H(+) + ADP + phosphate + UDP-N-acetylmuramoyl-L-alanyl-D-glutamate(4-) ⇌ UDP-N-acetylmuramoyl-L-alaninate(3-) + ATP + D-glutamate | intracellular | 6.3.2.9 | Mahau_1592 or MetaCyc_GH33_1635_MONOMER | -
UDP-N-acetylmuramate:L-alanine ligase (ADP-forming) | H(+) + UDP-N-acetylmuramoyl-L-alaninate(3-) + ADP + phosphate ⇌ ATP + L-alanine zwitterion + UDP-N-acetyl-alpha-D-muramate | intracellular | 6.3.2.8 | Mahau_1006 or MetaCyc_GH33_1040_MONOMER | -
UDP-N-acetylmuramate:NADP+ oxidoreductase | H(+) + NADH(2-) + UDP-N-acetyl-3-O-(1-carboxylatovinyl)-alpha-D-glucosamine ⇌ UDP-N-acetyl-alpha-D-muramate + NAD(+) | intracellular | 1.1.1.158 | Mahau_1833 | -
UDP-N-acetylmuramate:NADP+ oxidoreductase | H(+) + UDP-N-acetyl-3-O-(1-carboxylatovinyl)-alpha-D-glucosamine + NADPH ⇌ NADP(+) + UDP-N-acetyl-alpha-D-muramate | intracellular | 1.1.1.158 | Mahau_1833 or MetaCyc_GH33_1879_MONOMER | -
undecaprenyl-diphosphate phosphohydrolase | H2O + Undecaprenyl diphosphate ⇌ H(+) + ditrans,octacis-undecaprenyl phosphate + phosphate | intracellular | 3.6.1.27 | Mahau_0742 | -
UDPMurAc(oyl-L-Ala-D-gamma-Glu-L-Lys-D-Ala-D-Ala):undecaprenyl-phosphate phospho-N-acetylmuramoyl-pentapeptide-transferase | undecaprenyldiphosphonato-N-acetylmuramoyl-L-alanyl-D-gamma-glutamyl-L-lysyl-D-alanyl-D-alanine + UMP(2-) ⇌ UDP-N-acetyl-alpha-D-muramoyl-L-alanyl-gamma-D-glutamyl-L-lysyl-D-alanyl-D-alanine + ditrans,octacis-undecaprenyl phosphate | intracellular | 2.7.8.13 | Mahau_1593 | -
UDP-N-acetylmuramoyl-L-alanyl-gamma-D-glutamyl-meso-2,6-diaminopimeloyl-D-alanyl-D-alanine:undecaprenyl-phosphate phospho-N-acetylmuramoyl-pentapeptide-transferase | UDP-N-acetylmuramoyl-L-alanyl-D-glutamyl-6-carboxy-L-lysyl-D-alanyl-D-alanine + ditrans,octacis-undecaprenyl phosphate ⇌ N-acetylmuramoyl-L-alanyl-D-glutamyl-meso-2,6-diaminopimelyl-D-alanyl-D-alanine-diphosphoundecaprenol + UMP(2-) | intracellular | 2.7.8.13 | Mahau_1593 or MetaCyc_GH33_1636_MONOMER | -
UDP-N-acetyl-D-glucosamine:undecaprenyl-diphospho-N-acetylmuramoyl-L-alanyl-gamma-D-glutamyl-meso-2,6-diaminopimeloyl-D-alanyl-D-alanine 4-beta-N-acetylglucosaminlytransferase | H(+) + N-acetylmuramoyl-L-alanyl-D-glutamyl-meso-2,6-diaminopimelyl-D-alanyl-D-alanine-diphosphoundecaprenyl-N-acetylglucosamine + UDP ⇌ N-acetylmuramoyl-L-alanyl-D-glutamyl-meso-2,6-diaminopimelyl-D-alanyl-D-alanine-diphosphoundecaprenol + UDP-N-acetyl-alpha-D-glucosamine(2-) | intracellular | 2.4.1.227 | Mahau_1590 or MetaCyc_GH33_1633_MONOMER | -
Phosphoenolpyruvate:UDP-N-acetyl-D-glucosamine 1-carboxyvinyl-transferase | UDP-N-acetyl-alpha-D-glucosamine(2-) + phosphoenolpyruvate ⇌ UDP-N-acetyl-3-O-(1-carboxylatovinyl)-alpha-D-glucosamine + phosphate | intracellular | 2.5.1.7 | Mahau_0332 or Mahau_1589 or Mahau_1782 or MetaCyc_GH33_340_MONOMER or MetaCyc_GH33_1632_MONOMER or MetaCyc_GH33_1828_MONOMER | -
UDP-N-acetyl-D-glucosamine:N-acetyl-alpha-D-muramyl(oyl-L-Ala-gamma-D-Glu-L-Lys-D-Ala-D-Ala)-diphosphoundecaprenol 4-beta-N-acetylglucosaminlytransferase | H(+) + undecaprenyldiphosphonato-N-acetyl-(N-acetylglucosaminyl)muramoyl-L-alanyl-gamma-D-glutamyl-L-lysyl-D-alanyl-D-alanine + UDP ⇌ undecaprenyldiphosphonato-N-acetylmuramoyl-L-alanyl-D-gamma-glutamyl-L-lysyl-D-alanyl-D-alanine + UDP-N-acetyl-alpha-D-glucosamine(2-) | intracellular | 2.4.1.227 | Mahau_1590 or MetaCyc_GH33_1633_MONOMER | -
ATP:undecaprenol phosphotransferase | H(+) + ADP + ditrans,octacis-undecaprenyl phosphate ⇌ ATP + di-trans,poly-cis-undecaprenol | intracellular | 2.7.1.66 | MetaCyc_GH33_766_MONOMER | -

Genes: Mahau_1594, MetaCyc_GH33_1637_MONOMER, Mahau_1595, MetaCyc_GH33_1638_MONOMER, Mahau_1006, MetaCyc_GH33_1040_MONOMER, Mahau_1592, MetaCyc_GH33_1635_MONOMER, Mahau_1558, MetaCyc_GH33_1601_MONOMER, Mahau_0332, Mahau_1589, Mahau_1782, MetaCyc_GH33_340_MONOMER, MetaCyc_GH33_1632_MONOMER, MetaCyc_GH33_1828_MONOMER, Mahau_1833, MetaCyc_GH33_1879_MONOMER, Mahau_0742, Mahau_1590, MetaCyc_GH33_1633_MONOMER, Mahau_1593, MetaCyc_GH33_1636_MONOMER, MetaCyc_GH33_766_MONOMER

Subsystem: Peptidoglycan biosynthesis